Cardiolipin Biosynthesis CL(20:2(11Z,14Z)/18:2(9Z,12Z)/20:5(5Z,8Z,11Z,14Z,17Z)/20:2(11Z,14Z)) (SMP0242622)

Organism: Homo sapiens
Category: Metabolite Pathway / Metabolic

Summary
Cardiolipin (CL) is an important component of the inner mitochondrial membrane where it constitutes about 20% of the total lipid composition. It is essential for the optimal function of numerous enzymes that are involved in mitochondrial energy metabolism (Wikipedia). Cardiolipin biosynthesis occurs mainly in the mitochondria, but there also exists an alternative synthesis route for CDP-diacylglycerol that takes place in the endoplasmic reticulum. This second route may supplement this pathway. All membrane-localized enzymes are coloured dark green in the image. First, dihydroxyacetone phosphate (or glycerone phosphate) from glycolysis is used by the cytosolic enzyme glycerol-3-phosphate dehydrogenase [NAD(+)] to synthesize sn-glycerol 3-phosphate. Second, the mitochondrial outer membrane enzyme glycerol-3-phosphate acyltransferase esterifies an acyl-group to the sn-1 position of sn-glycerol 3-phosphate to form 1-acyl-sn-glycerol 3-phosphate (lysophosphatidic acid or LPA). Third, the enzyme 1-acyl-sn-glycerol-3-phosphate acyltransferase converts LPA into phosphatidic acid (PA or 1,2-diacyl-sn-glycerol 3-phosphate) by esterifying an acyl-group to the sn-2 position of the glycerol backbone. PA is then transferred to the inner mitochondrial membrane to continue cardiolipin synthesis. Fourth, magnesium-dependent phosphatidate cytidylyltransferase catalyzes the conversion of PA into CDP-diacylglycerol. Fifth, CDP-diacylglycerol--glycerol-3-phosphate 3-phosphatidyltransferase synthesizes phosphatidylglycerophosphate (PGP). Sixth, phosphatidylglycerophosphatase and protein-tyrosine phosphatase dephosphorylates PGP to form phosphatidylglycerol (PG). Last, cardiolipin synthase catalyzes the synthesis of cardiolipin by transferring a phosphatidyl group from a second CDP-diacylglycerol to PG. It requires a divalent metal cation cofactor.

Proteins
Glycerol-3-phosphate dehydrogenase [NAD(+)], cytoplasmic (GPD1, P21695); 1-Acyl-sn-glycerol-3-phosphate acyltransferase epsilon (AGPAT5, Q9NUQ2); Phosphatidate cytidylyltransferase 2 (CDS2, O95674); CDP-diacylglycerol--glycerol-3-phosphate 3-phosphatidyltransferase, mitochondrial (PGS1, Q32NB8); Phosphatidylglycerophosphatase and protein-tyrosine phosphatase 1 (PTPMT1, Q8WUK0); Cardiolipin synthase (CRLS1, Q9UJA2); Glycerol-3-phosphate acyltransferase

Genes in the diagram
GPAM

Metabolites
CDP-DG(20:2(11Z,14Z)/18:2(9Z,12Z)); Coenzyme A; Cytidine monophosphate; Cytidine triphosphate; Dihydroxyacetone phosphate; Eicosadienoyl-CoA; Glycerol 3-phosphate; Hydrogen Ion; Linoleoyl-CoA; LysoPA(20:2(11Z,14Z)/0:0); NAD; NADH; PA(20:2(11Z,14Z)/18:2(9Z,12Z)); PG(16:0/16:0); PGP(20:2(11Z,14Z)/18:2(9Z,12Z)); Phosphate; Pyrophosphate; Water

Reactions among these elements
1. Dihydroxyacetone phosphate + NADH => Glycerol 3-phosphate + NAD; enzyme: Glycerol-3-phosphate dehydrogenase [NAD(+)], cytoplasmic (GPD1)
2. Eicosadienoyl-CoA + Glycerol 3-phosphate => Coenzyme A + LysoPA(20:2(11Z,14Z)/0:0); enzyme: Glycerol-3-phosphate acyltransferase (GPAM)
3. LysoPA(20:2(11Z,14Z)/0:0) + Linoleoyl-CoA => PA(20:2(11Z,14Z)/18:2(9Z,12Z)) + Coenzyme A; enzyme: 1-Acyl-sn-glycerol-3-phosphate acyltransferase epsilon (AGPAT5)
4. Cytidine triphosphate + PA(20:2(11Z,14Z)/18:2(9Z,12Z)) => Pyrophosphate + CDP-DG(20:2(11Z,14Z)/18:2(9Z,12Z)); enzyme: Phosphatidate cytidylyltransferase 2 (CDS2)
5. CDP-DG(20:2(11Z,14Z)/18:2(9Z,12Z)) + Glycerol 3-phosphate => PGP(20:2(11Z,14Z)/18:2(9Z,12Z)) + Cytidine monophosphate; enzyme: CDP-diacylglycerol--glycerol-3-phosphate 3-phosphatidyltransferase, mitochondrial (PGS1)

References
PMID 16678169, PMID 21173190, PMID 22409430, PMID 16460752, PMID 24549054, PMID 7772607, PMID 14702039, PMID 17974005